Vitamins and Cofactor Biosynthesis in an organism or community that the file does not name
Subsystem of L_lactis_fbc_delGLNS_delGLUSx_delGLUSy (behzadk/ParaGEM), a genome-scale metabolic model of an organism or community that the file does not name. It holds 4 reactions and 3 genes.
The model file names no subsystems; reactions are grouped by the subsystem or pathway that their identifiers have in BiGG, VMH, KEGG or MetaCyc, so a group may be only a fragment of its pathway.

- 4-Amino-5-hydroxymethyl-2-methylpyrimidine + CTP => 4-Amino-2-methyl-5-phosphomethylpyrimidine + CDP + H+ in the cytosol. Hydroxymethylpyrimidine kinase (CTP), encoded by AAK05361_1.
- 4-Amino-5-hydroxymethyl-2-methylpyrimidine + UTP => 4-Amino-2-methyl-5-phosphomethylpyrimidine + H+ + UDP in the cytosol. Hydroxymethylpyrimidine kinase (UTP), encoded by AAK05361_1.
- 4-Amino-5-hydroxymethyl-2-methylpyrimidine + GTP => 4-Amino-2-methyl-5-phosphomethylpyrimidine + GDP + H+ in the cytosol. Hydroxymethylpyrimidine kinase (GTP), encoded by AAK05361_1.
- D-4'-Phosphopantothenate + CTP + L-Cysteine => N-((R)-4-Phosphopantothenoyl)-L-cysteine + CDP + H+ + Phosphate in the cytosol. Phosphopantothenate-cysteine ligase (EC 6.3.2.5), encoded by AAK04670_1 or AAK04671_1.